Glycine, serine and threonine metabolism in Homo sapiens
Subsystem of blankName (saracardoso/Metabolic_Models), a genome-scale metabolic model of Homo sapiens. It holds 63 reactions and 50 genes.

reaction | equation | compartment | EC | gene rule | PMID
MAR00457 | ATP + glycerate => 3-phospho-D-glycerate + ADP + H+ | cytosol | 2.7.1.31 | GLYCTK | 16753811, 216417, 2537226, 6252205
MAR03839 | 3-phospho-D-glycerate + NAD+ <=> 3-phosphonooxypyruvate + H+ + NADH | cytosol | 1.1.1.95 | PHGDH or UBAC2 | 14645240
MAR03841 | 3-phosphonooxypyruvate + glutamate <=> 3-phosphoserine + AKG | cytosol | 2.6.1.52 | PSAT1 | 12633500, 6089514
MAR03843 | 3-phosphoserine + H2O => Pi + serine | cytosol | 3.1.3.3 | VPS29 or PSPH | 4307821
MAR03845 | serine + THF <=> 5,10-methylene-THF + glycine + H2O | cytosol | 2.1.2.1 | SHMT1 | 10762066, 6821365, 8505317
MAR03901 | glycine + SAM => H+ + SAH + sarcosine | cytosol | 2.1.1.20 | GNMT | 9597750 Closed in the default model.
MAR04700 | formaldehyde + H+ + NADPH + sarcosine <=> dimethylglycine + H2O + NADP+ | cytosol | 1.5.8.4 | PDPR or DMGDH | -
MAR04582 | arginine + glycine => guanidinoacetate + ornithine | cytosol | 2.1.4.1 | GATM | 15465786, 9148748 Closed in the default model.
MAR11555: Formation of Hexanoyl-Glycine | glycine + hexanoyl-CoA => CoA + H+ + Hexanoyl-Glycine | cytosol | 2.3.1.13 | GLYAT | 500826, 8283379, 22133302, 8725270 Closed in the default model.
MAR11562: Formation of Suberyl-Glycine | glycine + Suberyl Coenzyme A => CoA + H+ + Suberyl-Glycine | cytosol | 2.3.1.13 | GLYAT | 2775902, 947635 Closed in the default model.
MAR03883 | serine => H+ + NH3 + pyruvate | cytosol | 4.3.1.17, 4.3.1.19 | SDS or SDSL or SRR | 4433562 Closed in the default model.
MAR04198 | pyruvate + serine => alanine + hydroxypyruvate | cytosol | 2.6.1.51 | AGXT | 10347152, 6469715
MAR04199 | H2O + N-acetyl-L-alanine <=> acetate + alanine | cytosol | 3.5.1.14 | ABHD14A-ACY1 or ACY1 | 9518469
MAR04200 | serine => dehydroalanine + H2O | cytosol | 4.3.1.17, 4.3.1.19 | SDS or SDSL or SRR | 4433562 Closed in the default model.
MAR03974 | dehydroalanine + H2O => H+ + NH3 + pyruvate | cytosol | 4.3.1.17, 4.3.1.19 | SDS or SDSL or SRR | 15618015, 4156834 Closed in the default model.
MAR00460 | ATP + glycerate => 3-phospho-D-glycerate + ADP + H+ | mitochondria | 2.7.1.31 | GLYCTK | 16753811, 216417, 2537226, 6252205
MAR03750 | CoA + H+ + isobutyrylglycine => glycine + isobutyryl-CoA | mitochondria | 2.3.1.13 | GLYAT or GLYATL2 or GLYATL1 | 3707752 Closed in the default model.
MAR03771 | CoA + H+ + isovalerylglycine <=> glycine + isovaleryl-CoA | mitochondria | 2.3.1.13 | GLYAT or GLYATL2 or GLYATL1 | 3707752
MAR03782 | 2-methylbutyryl-CoA + glycine => 2-methylbutyrylglycine + CoA + H+ | mitochondria | 2.3.1.13 | GLYAT or GLYATL2 or GLYATL1 | 3707752 Closed in the default model.
MAR03847 | CoA + L-2-amino-3-oxobutanoic acid <=> acetyl-CoA + glycine | mitochondria | 2.3.1.29 | GCAT | -
MAR10357: Acetylation of Glycine | acetyl-CoA + glycine => CoA + H+ + Acetyl-Glycine | mitochondria | - | - | 24816252
MAR10403: Acetylation of Threonine | acetyl-CoA + threonine => CoA + H+ + Acetyl-Threonine | mitochondria | - | - | 24816252 Closed in the default model.
MAR10444: Acetylation of Homoserine | acetyl-CoA + homoserine => CoA + H+ + Acetylhomoserine | mitochondria | - | - | 24816252 Closed in the default model.
MAR04742 | glycine + H+ + succinyl-CoA => 5-aminolevulinate + CO2 + CoA | mitochondria | 2.3.1.37 | ALAS1 or ALAS2 or CPNE7 | 7592562 Closed in the default model.
MAR04792 | 5,10-methylene-THF + glycine + H2O <=> serine + THF | mitochondria | 2.1.2.1 | SHMT2 | 10762066, 6821365, 8505317
MAR08434 | S-aminomethyldihydrolipoamide + THF => 5,10-methylene-THF + dihydrolipoamide + H+ + NH3 | mitochondria | 1.8.1.4, 2.1.2.10 | DLD and GCSH and AMT and GLDC | -
MAR06409 | H+ + lipoamide + NADH <=> dihydrolipoamide + NAD+ | mitochondria | 1.8.1.4, 2.1.2.10 | DLD and GCSH and AMT and GLDC | 2643922
MAR08436 | S-aminomethyldihydrolipoylprotein + THF => 5,10-methylene-THF + dihydrolipoylprotein + H+ + NH3 | mitochondria | 1.8.1.4, 2.1.2.10 | DLD and GCSH and AMT and GLDC | -
MAR08437 | H+ + lipoylprotein + NADH <=> dihydrolipoylprotein + NAD+ | mitochondria | 1.8.1.4, 2.1.2.10 | DLD and GCSH and AMT and GLDC | -
MAR08433 | glycine + H+ + lipoamide => CO2 + S-aminomethyldihydrolipoamide | mitochondria | 1.8.1.4, 2.1.2.10 | DLD and GCSH and AMT and GLDC | -
MAR08435 | glycine + H+ + lipoylprotein => CO2 + S-aminomethyldihydrolipoylprotein | mitochondria | 1.4.4.2 | DLD and GCSH and AMT and GLDC | -
MAR11502: Formation of Propionyl-Glycine | glycine + propanoyl-CoA => CoA + H+ + Propionyl-Glycine | mitochondria | 2.3.1.13 | GLYAT | - Closed in the default model.
MAR11509: Formation of Tiglylglycine | glycine + tiglyl-CoA => CoA + H+ + Tiglyl Glycine | mitochondria | 2.3.1.13 | GLYAT | - Closed in the default model.
MAR03770 | 3-methylcrotonyl-CoA + FADH2 <=> FAD + isovaleryl-CoA | mitochondria | 1.3.8.5 | ACADSB | -
MAR03752 | FADH2 + methacrylyl-CoA <=> FAD + isobutyryl-CoA | mitochondria | 1.3.8.5 | ACADSB | -
MAR03772 | 3-methylcrotonoylglycine + CoA + H+ => 3-methylcrotonyl-CoA + glycine | mitochondria | 2.3.1.13 | GLYAT or GLYATL2 or GLYATL1 | 657530, 11406611 Closed in the default model.
MAR03784 | 2-methylbutyryl-CoA + FAD <=> FADH2 + tiglyl-CoA | mitochondria | 1.3.8.5 | ACADSB | -
MAR03849 | H2O + O2 + sarcosine => formaldehyde + glycine + H2O2 | peroxisome | 1.5.3.1, 1.5.99.1 | SARDH or PIPOX | - Closed in the default model.
MAR04789 | glycine + H2O + O2 => glyoxalate + H+ + H2O2 + NH3 | peroxisome | 1.4.3.3 | DAO | - Closed in the default model.
MAR04791 | alanine + glyoxalate => glycine + pyruvate | peroxisome | 2.6.1.44 | AGXT | - Closed in the default model.
MAR04467 | pyruvate + serine => alanine + hydroxypyruvate | peroxisome | 2.6.1.51 | AGXT | - Closed in the default model.
MAR03852 | aminoacetone + H2O + O2 => H+ + H2O2 + methylglyoxal + NH3 | cytosol | 1.4.3.21 | AOC3 | -
MAR03856 | H+ + methylglyoxal + NADH => D-lactaldehyde + NAD+ | cytosol | 1.1.1.79, 1.1.1.81 | GRHPR | -
MAR03860 | H+ + L-2-amino-3-oxobutanoic acid => aminoacetone + CO2 | mitochondria | - | - | -
MAR03939 | 2-amino-3-oxoadipate + CoA => glycine + succinyl-CoA | mitochondria | 2.3.1.37 | ALAS1 or ALAS2 or CPNE7 | 7592562 Closed in the default model.
MAR04584 | ATP + creatine <=> ADP + creatine-phosphate + H+ | cytosol | 2.7.3.2 | CKM or CKMT2 or CKB or CKMT1A or CKMT1B | -
MAR04696 | choline + NAD+ => betaine_aldehyde + H+ + NADH | cytosol | 1.1.99.1 | CHDH | -
MAR04697 | betaine_aldehyde + H2O + NAD+ => betaine + 2 H+ + NADH | cytosol | 1.2.1.8 | ALDH7A1 | 10505788, 7646513
MAR04699 | betaine + homocysteine => dimethylglycine + methionine | cytosol | 2.1.1.5 | BHMT2 or BHMT | -
MAR04698 | betaine_aldehyde + H2O + NADP+ => betaine + 2 H+ + NADPH | cytosol | 1.2.1.8 | ALDH7A1 | 10505788, 7646513
MAR04788 | alanine + glyoxalate => glycine + pyruvate | mitochondria | 2.6.1.44 | AGXT2 or AGXT | -
MAR08439 | dimethylglycine + FAD + H2O => FADH2 + formaldehyde + sarcosine | mitochondria | 1.5.8.4 | DMGDH | -
MAR08441 | choline + FAD => betaine_aldehyde + FADH2 | mitochondria | 1.1.99.1 | CHDH | -
MAR08440 | betaine_aldehyde + H2O + NAD+ => betaine + 2 H+ + NADH | mitochondria | 1.2.1.8 | ALDH7A1 | -
MAR09718 | ATP + homoserine => ADP + H+ + O-phospho-L-homoserine | cytosol | 2.7.1.39 | - | -
MAR09486 | H2O + O-phospho-L-homoserine => Pi + threonine | cytosol | 4.2.3.1 | THNSL1 | -
MAR04284 | threonine => acetaldehyde + glycine | cytosol | - | - | - Closed in the default model.
MAR04348 | threonine => 2-oxobutyrate + H+ + NH3 | cytosol | 4.3.1.19 | SDS or SDSL | -
MAR08442 | 2-oxobutyrate + CoA + NAD+ => CO2 + NADH + propanoyl-CoA | cytosol | 1.2.7.2 | - | - Closed in the default model.
MAR05392 | 6 ATP + 6 glutamate + THF => 6 ADP + 6 H+ + 6 Pi + THF-hexaglutamate | cytosol | 6.3.2.17 | FPGS | 16859665, 2645826, 2695555, 7027025, 7142207
MAR05393 | 6 H2O + THF-hexaglutamate => 6 glutamate + THF | cytosol | 3.4.19.9 | GGH | 12909365, 16859665
MAR07702 | glyoxalate + H+ + NADPH <=> glycolate + NADP+ | cytosol | 1.1.1.79, 1.1.1.81 | GRHPR | -
MAR07703 | glycolate + O2 => glyoxalate + H2O2 | cytosol | 1.1.3.15 | HAO1 or HAO2 | - Closed in the default model.

Genes: GLYCTK, GLYAT, GLYATL2, GLYATL1, ACADSB, PHGDH, UBAC2, PSAT1, VPS29, PSPH, SHMT1, GCAT, SARDH, PIPOX, AOC3, GRHPR, SDS, SDSL, SRR, GNMT, ALAS1, ALAS2, CPNE7, AGXT, ABHD14A-ACY1, ACY1, GATM, CKM, CKMT2, CKB, CKMT1A, CKMT1B, CHDH, ALDH7A1, BHMT2, BHMT, PDPR, DMGDH, AGXT2, DAO, SHMT2, FPGS, GGH, DLD, GCSH, AMT, GLDC, HAO1, HAO2, THNSL1